Squalene and cholesterol synthesis in Escherichia coli KTE84
Subsystem of AGORA2 Escherichia coli KTE84, a genome-scale metabolic model of Escherichia coli KTE84, version 2.01. It holds 4 reactions and 8 genes.

- (R)-5-Diphosphomevalonate + ATP → ADP + CO2 + Isopentenyl diphosphate + phosphate in the cytosol. Diphosphomevalonate Decarboxylase, Cytosol, encoded by WP_000137654.1.
- Isopentenyl diphosphate ⇌ Dimethylallyl diphosphate in the cytosol. Isopentenyl-Diphosphate D-Isomerase (EC 5.3.3.2), encoded by A1W3_RS05250 or WP_001192798.1.
- Farnesyl diphosphate ⇌ alpha-Farnesene + Diphosphate in the cytosol. (2E,6E)-farnesyl-diphosphate diphosphate-lyase(alpha-farnesene-forming), encoded by WP_001374741.1 or A1W3_RS07685.
- ATP + (R)-mevalonate → (R)-5-phosphonatomevalonate(3-) + ADP + H+ in the cytosol. Mevalonate Kinase (ATP) Cytosol, encoded by WP_001219315.1 or A1W3_RS05740 or WP_000559088.1.

Genes: WP_000137654.1, WP_001374741.1, A1W3_RS07685, A1W3_RS05250, WP_001192798.1, WP_001219315.1, A1W3_RS05740, WP_000559088.1